One subsystem of KBase model GCF_001442785.1, a genome-scale metabolic model of Lysobacter capsici: 4 reactions and 5 genes.
The model file names no subsystems; reactions are grouped by the subsystem or pathway that their identifiers have in BiGG, VMH, KEGG or MetaCyc, so a group may be only a fragment of its pathway.

reaction | equation | compartment | EC | gene rule | PMID
Biotin synthase | S-Adenosyl-L-methionine + S + Dethiobiotin => L-Methionine + H+ + BIOT + 5'-Deoxyadenosine | cytosol | 2.8.1.6 | LC55x_RS23515 | -
2C-methyl-D-erythritol 2,4 cyclodiphosphate dehydratase | NADH + H+ + 2-C-methyl-D-erythritol2-4-cyclodiphosphate => H2O + NAD + 1-Hydroxy-2-methyl-2-butenyl 4-diphosphate | cytosol | - | LC55x_RS15150 | -
thiazole phosphate synthesis | ATP + L-Tyrosine + L-Cysteine + 1-deoxy-D-xylulose5-phosphate => H2O + CO2 + PPi + AMP + L-Alanine + 2 H+ + 4-Methyl-5--2-phosphoethyl-thiazole + 4-Hydroxy-benzylalcohol | cytosol | - | LC55x_RS04950 and LC55x_RS10500 and LC55x_RS04965 | -
S-adenosylmethione:2-demethylmenaquinone methyltransferase | S-Adenosyl-L-methionine + 2-Demethylmenaquinone 8 => S-Adenosyl-homocysteine + H+ + Menaquinone 8 | cytosol | - | - | -

Subsystem: Cofactor and Prosthetic Group Biosynthesis